One subsystem of P3_A10 (Mvgnu/glyclact), a genome-scale metabolic model of an organism or community that the file does not name: 3 reactions and 1 gene.
The model file names no subsystems; reactions are grouped by the subsystem or pathway that their identifiers have in BiGG, VMH, KEGG or MetaCyc, so a group may be only a fragment of its pathway.

- ATP + CoA + Hexadecanoate (n-C16:0) -> AMP + Palmitoyl-CoA (n-C16:0CoA) + Diphosphate in the cytosol. Fatty acid  CoA ligase  hexadecanoate (EC 6.2.1.3), encoded by HBJIPAMK_01459.
- ATP + CoA + Hexadecenoate (n-C16:1) -> AMP + Hexadecenoyl-CoA (n-C16:1CoA) + Diphosphate in the cytosol. Fatty acid  CoA ligase  hexadecenoate, encoded by HBJIPAMK_01459.
- ATP + CoA + Octadecenoate (n-C18:1) -> AMP + Octadecenoyl-CoA (n-C18:1CoA) + Diphosphate in the cytosol. Fatty acid  CoA ligase  octadecenoate, encoded by HBJIPAMK_01459.

Subsystem: Fatty acid activation